Biosynthesis of amino acids - Leptidea sinapis (Wood White)
KEGG pathway lsin01230
Organism: Leptidea sinapis (Wood White) (Eukaryotes > Animals > Insects > Lepidoptera)
Genes are placed on KEGG's reference pathway by orthology. The organism may not use every step.
Class: Pathway map

Glycolysis, core module involving three-carbon compounds (module M00002, complete in this genome):
1. Glycerone phosphate <=> D-Glyceraldehyde 3-phosphate. D-Glyceraldehyde 3-phosphate <=> Glycerone phosphate (R01015, EC 5.3.1.1). Catalysed by triosephosphate isomerase (TIM): Tpi (126966179).
2. D-Glyceraldehyde 3-phosphate <=> 3-Phospho-D-glyceroyl phosphate. D-Glyceraldehyde 3-phosphate + Orthophosphate + NAD+ <=> 3-Phospho-D-glyceroyl phosphate + NADH + H+ (R01061, EC 1.2.1.12). Catalysed by glyceraldehyde 3-phosphate dehydrogenase (phosphorylating): 126965992.
3. 3-Phospho-D-glyceroyl phosphate <=> 3-Phospho-D-glycerate. ATP + 3-Phospho-D-glycerate <=> ADP + 3-Phospho-D-glyceroyl phosphate (R01512, EC 2.7.2.3). Catalysed by phosphoglycerate kinase: Pgk (126971847).
4. 3-Phospho-D-glycerate <=> 2-Phospho-D-glycerate. 2-Phospho-D-glycerate <=> 3-Phospho-D-glycerate (R01518, EC 5.4.2.11). Catalysed by 2,3-bisphosphoglycerate-dependent phosphoglycerate mutase: Pglym (126967257).
5. 2-Phospho-D-glycerate <=> Phosphoenolpyruvate. 2-Phospho-D-glycerate <=> Phosphoenolpyruvate + H2O (R00658, EC 4.2.1.11). Catalysed by enolase 1/2/3: Eno (126975958), 126978771.
6. Phosphoenolpyruvate => Pyruvate. ATP + Pyruvate <=> ADP + Phosphoenolpyruvate (R00200, EC 2.7.1.40). Catalysed by pyruvate kinase: 126967174, 126967175, 126968919, 126979708.

Pentose phosphate pathway, non-oxidative phase, fructose-6P => ribose-5P (module M00007, complete in this genome):
1. D-Fructose 6-phosphate + D-Glyceraldehyde 3-phosphate <=> D-Erythrose 4-phosphate + D-Xylulose 5-phosphate (R01067, EC 2.2.1.1). Catalysed by transketolase: 126977042.
2. D-Erythrose 4-phosphate + D-Fructose 6-phosphate <=> Sedoheptulose 7-phosphate + D-Glyceraldehyde 3-phosphate. Sedoheptulose 7-phosphate + D-Glyceraldehyde 3-phosphate <=> D-Erythrose 4-phosphate + D-Fructose 6-phosphate (R08575, EC 2.2.1.2). Catalysed by transaldolase: Taldo (126970049).
3. Sedoheptulose 7-phosphate + D-Glyceraldehyde 3-phosphate <=> D-Ribose 5-phosphate + D-Xylulose 5-phosphate (R01641, EC 2.2.1.1). Catalysed by transketolase: 126977042.
4. D-Xylulose 5-phosphate <=> D-Ribulose 5-phosphate. D-Ribulose 5-phosphate <=> D-Xylulose 5-phosphate (R01529, EC 5.1.3.1). Catalysed by ribulose-phosphate 3-epimerase: Rpe (126980005).
5. D-Ribulose 5-phosphate <=> D-Ribose 5-phosphate. D-Ribose 5-phosphate <=> D-Ribulose 5-phosphate (R01056, EC 5.3.1.6). Catalysed by ribose 5-phosphate isomerase A: Rpi (126969779).

Citrate cycle, first carbon oxidation, oxaloacetate => 2-oxoglutarate (module M00010, complete in this genome):
1. Oxaloacetate + Acetyl-CoA => Citrate. Citrate + CoA <=> Acetyl-CoA + H2O + Oxaloacetate (R00351, EC 2.3.3.1). Catalysed by citrate synthase: kdn (126978507).
2. Citrate => Isocitrate. Citrate <=> cis-Aconitate + H2O (R01325, EC 4.2.1.3). Catalysed by aconitate hydratase: mAcon1 (126978574). Then: Isocitrate <=> cis-Aconitate + H2O (R01900, EC 4.2.1.3). Catalysed by aconitate hydratase: mAcon1. Alternatively: Citrate <=> Isocitrate (R01324, EC 4.2.1.3). Catalysed by aconitate hydratase: mAcon1.
3. Isocitrate => 2-Oxoglutarate. Isocitrate + NADP+ <=> Oxalosuccinate + NADPH + H+ (R01899, EC 1.1.1.42). Catalysed by isocitrate dehydrogenase: Idh (126966514), 126971312. Then: Oxalosuccinate <=> 2-Oxoglutarate + CO2 (R00268, EC 1.1.1.42). Catalysed by isocitrate dehydrogenase: Idh, 126971312. Alternatively: Isocitrate + NADP+ <=> 2-Oxoglutarate + CO2 + NADPH + H+ (R00267, EC 1.1.1.42). Catalysed by isocitrate dehydrogenase: Idh, 126971312. Alternatively: Isocitrate + NAD+ <=> 2-Oxoglutarate + CO2 + NADH + H+ (R00709, EC 1.1.1.41). Catalysed by isocitrate dehydrogenase (NAD+): Idh3a (126965305), Idh3g (126974728), Idh3b (126976812).

Serine biosynthesis, glycerate-3P => serine (module M00020, complete in this genome):
1. 3-Phospho-D-glycerate <=> 3-Phosphonooxypyruvate. 3-Phospho-D-glycerate + NAD+ <=> 3-Phosphonooxypyruvate + NADH + H+ (R01513, EC 1.1.1.95). Catalysed by D-3-phosphoglycerate dehydrogenase / 2-oxoglutarate reductase: 126979014.
2. 3-Phosphonooxypyruvate <=> O-Phospho-L-serine. O-Phospho-L-serine + 2-Oxoglutarate <=> 3-Phosphonooxypyruvate + L-Glutamate (R04173, EC 2.6.1.52). Catalysed by phosphoserine aminotransferase: Psat1 (126967207).
3. O-Phospho-L-serine => L-Serine. O-Phospho-L-serine + H2O <=> L-Serine + Orthophosphate (R00582, EC 3.1.3.3). Catalysed by phosphoserine phosphatase: aay (126979645).

Proline biosynthesis, glutamate => proline (module M00015, complete in this genome):
1. L-Glutamate => L-Glutamyl 5-phosphate. ATP + L-Glutamate <=> ADP + L-Glutamyl 5-phosphate (R00239, EC 2.7.2.11). Catalysed by delta-1-pyrroline-5-carboxylate synthetase: P5CS (126974376).
2. L-Glutamyl 5-phosphate => L-Glutamate 5-semialdehyde. L-Glutamate 5-semialdehyde + Orthophosphate + NADP+ <=> L-Glutamyl 5-phosphate + NADPH + H+ (R03313, EC 1.2.1.41). Catalysed by delta-1-pyrroline-5-carboxylate synthetase: P5CS.
3. L-Glutamate 5-semialdehyde => (S)-1-Pyrroline-5-carboxylate. L-Glutamate 5-semialdehyde <=> (S)-1-Pyrroline-5-carboxylate + H2O (R03314). Non-enzymatic.
4. (S)-1-Pyrroline-5-carboxylate => L-Proline. L-Proline + NADP+ <=> (S)-1-Pyrroline-5-carboxylate + NADPH + H+ (R01251, EC 1.5.1.2). Catalysed by pyrroline-5-carboxylate reductase: P5cr (126965615), 126979801.

Arginine biosynthesis, ornithine => arginine (module M00844, complete in this genome):
1. Carbamoyl phosphate + L-Ornithine => L-Citrulline. Carbamoyl phosphate + L-Ornithine <=> Orthophosphate + L-Citrulline (R01398, EC 2.1.3.3). Catalysed by ornithine carbamoyltransferase: 126979785.
2. L-Citrulline + L-Aspartate => N-(L-Arginino)succinate. ATP + L-Citrulline + L-Aspartate <=> AMP + Diphosphate + N-(L-Arginino)succinate (R01954, EC 6.3.4.5). Catalysed by argininosuccinate synthase: Ass (126971757).
3. N-(L-Arginino)succinate => L-Arginine + Fumarate. N-(L-Arginino)succinate <=> Fumarate + L-Arginine (R01086, EC 4.3.2.1). Catalysed by argininosuccinate lyase: Argl (126970736).

Cysteine biosynthesis, homocysteine + serine => cysteine (module M00338, complete in this genome):
1. L-Serine + L-Homocysteine => L-Cystathionine. L-Serine + L-Homocysteine <=> L-Cystathionine + H2O (R01290, EC 4.2.1.22). Catalysed by cystathionine beta-synthase: 126972540.
2. L-Cystathionine => L-Cysteine. L-Cystathionine + H2O <=> L-Cysteine + Ammonia + 2-Oxobutanoate (R01001, EC 4.4.1.1). Catalysed by cystathionine gamma-lyase: 126966596, Cth (126966597).

Further reactions:
* 3-Methyl-2-oxobutanoic acid <=> L-Valine. L-Valine + 2-Oxoglutarate <=> 3-Methyl-2-oxobutanoic acid + L-Glutamate (R01214, EC 2.6.1.42). Catalysed by branched-chain amino acid aminotransferase: Bcat (126973701).
* (S)-3-Methyl-2-oxopentanoic acid <=> L-Isoleucine. L-Isoleucine + 2-Oxoglutarate <=> (S)-3-Methyl-2-oxopentanoic acid + L-Glutamate (R02199, EC 2.6.1.42). Catalysed by branched-chain amino acid aminotransferase: Bcat.
* L-Threonine => 2-Oxobutanoate. L-Threonine <=> 2-Oxobutanoate + Ammonia (R00996, EC 4.3.1.19). Catalysed by threonine dehydratase: 126972345, 126972347, 126972348, 126972352.
* L-Methionine => S-Adenosyl-L-methionine. Orthophosphate + Diphosphate + S-Adenosyl-L-methionine <=> ATP + L-Methionine + H2O (R00177, EC 2.5.1.6). Catalysed by S-adenosylmethionine synthetase: Sam-S (126965049).
* N-Acetylornithine => L-Ornithine. N-Acetylornithine + H2O <=> Acetate + L-Ornithine (R00669, EC 3.5.1.14). Catalysed by aminoacylase: 126965367, 126971791, 126974460.
* L-Arginine => L-Ornithine + Urea. L-Arginine + H2O <=> L-Ornithine + Urea (R00551, EC 3.5.3.1). Catalysed by arginase: arg (126965715).
* D-Fructose 6-phosphate <=> D-Fructose 1,6-bisphosphate. ATP + D-Fructose 6-phosphate <=> ADP + D-Fructose 1,6-bisphosphate (R00756, EC 2.7.1.11). Catalysed by 6-phosphofructokinase 1: Pfk (126966386).
* D-Fructose 1,6-bisphosphate <=> D-Glyceraldehyde 3-phosphate. D-Fructose 1,6-bisphosphate <=> Glycerone phosphate + D-Glyceraldehyde 3-phosphate (R01068, EC 4.1.2.13). Catalysed by fructose-bisphosphate aldolase, class I: 126967380, 126967382.
* Phenylpyruvate => L-Phenylalanine. L-Phenylalanine + 2-Oxoglutarate <=> Phenylpyruvate + L-Glutamate (R00694, EC 2.6.1.1). Catalysed by aspartate aminotransferase, cytoplasmic: Got1 (126979439); aspartate aminotransferase, mitochondrial: Got2 (126969248).
* 3-(4-Hydroxyphenyl)pyruvate => L-Tyrosine. L-Tyrosine + 2-Oxoglutarate <=> 3-(4-Hydroxyphenyl)pyruvate + L-Glutamate (R00734, EC 2.6.1.1). Catalysed by aspartate aminotransferase, cytoplasmic: Got1; aspartate aminotransferase, mitochondrial: Got2.
* O-Acetyl-L-serine + Hydrogen sulfide => L-Cysteine. O-Acetyl-L-serine + Hydrogen sulfide <=> L-Cysteine + Acetate (R00897, EC 2.5.1.47). Catalysed by cysteine synthase: 126966256, 126966257, 126966258, 126970323.
* D-Ribose 5-phosphate => 5-Phospho-alpha-D-ribose 1-diphosphate. ATP + D-Ribose 5-phosphate <=> AMP + 5-Phospho-alpha-D-ribose 1-diphosphate (R01049, EC 2.7.6.1). Catalysed by ribose-phosphate pyrophosphokinase: 126973145, Prps (126979968).
* Pyruvate => Oxaloacetate. ATP + Pyruvate + HCO3- <=> ADP + Orthophosphate + Oxaloacetate (R00344, EC 6.4.1.1). Catalysed by pyruvate carboxylase: PCB (126974256).
* L-Aspartate <=> Oxaloacetate. L-Aspartate + 2-Oxoglutarate <=> Oxaloacetate + L-Glutamate (R00355, EC 2.6.1.1). Catalysed by aspartate aminotransferase, cytoplasmic: Got1; aspartate aminotransferase, mitochondrial: Got2.
* L-Aspartate => L-Asparagine. ATP + L-Aspartate + L-Glutamine + H2O <=> AMP + Diphosphate + L-Asparagine + L-Glutamate (R00578, EC 6.3.5.4). Catalysed by asparagine synthase (glutamine-hydrolysing): AsnS (126968130).
* L-Glutamate => L-Glutamine. ATP + L-Glutamate + Ammonia <=> ADP + Orthophosphate + L-Glutamine (R00253, EC 6.3.1.2). Catalysed by glutamine synthetase: 126974960, 126974961, 126977116, 126978509, 126978510.
* L-Threonine <=> Glycine. L-Threonine <=> Glycine + Acetaldehyde (R00751, EC 4.1.2.48). Catalysed by threonine aldolase: 126969639.
* Glycine <=> L-Serine. 5,10-Methylenetetrahydrofolate + Glycine + H2O <=> Tetrahydrofolate + L-Serine (R00945, EC 2.1.2.1). Catalysed by glycine hydroxymethyltransferase: Shmt (126979216).
* L-Serine => Pyruvate. L-Serine <=> Pyruvate + Ammonia (R00220, EC 4.3.1.19). Catalysed by threonine dehydratase: 126972345, 126972347, 126972348, 126972352.
* 2-Oxoglutarate <=> L-Glutamate. L-Alanine + 2-Oxoglutarate <=> Pyruvate + L-Glutamate (R00258, EC 2.6.1.2). Catalysed by alanine transaminase: 126966813.
* (S)-1-Pyrroline-5-carboxylate => L-Proline. L-Proline + NAD+ <=> (S)-1-Pyrroline-5-carboxylate + NADH + H+ (R01248, EC 1.5.1.2). Catalysed by pyrroline-5-carboxylate reductase: P5cr, 126979801.
* O-Phospho-L-serine => L-Cysteine. O-Phospho-L-serine + Hydrogen sulfide <=> L-Cysteine + Orthophosphate (R07274, EC 2.5.1.47). Catalysed by cysteine synthase: 126966256, 126966257, 126966258, 126970323.
* L-Phenylalanine => L-Tyrosine. Tetrahydrobiopterin + L-Phenylalanine + Oxygen <=> Dihydrobiopterin + L-Tyrosine + H2O (R01795, EC 1.14.16.1). Catalysed by phenylalanine-4-hydroxylase: 126978288.
* L-Leucine <=> 4-Methyl-2-oxopentanoate. L-Leucine + 2-Oxoglutarate <=> 4-Methyl-2-oxopentanoate + L-Glutamate (R01090, EC 2.6.1.42). Catalysed by branched-chain amino acid aminotransferase: Bcat.

Other genes on the map:
* Gogat (126973096): uncharacterized protein LOC126973096 isoform X1 [K00264; EC 1.4.1.14]

Modules complete in this genome:
* Serine biosynthesis, glycerate-3P => serine (M00020)
* Cysteine biosynthesis, homocysteine + serine => cysteine (M00338)
* Citrate cycle, first carbon oxidation, oxaloacetate => 2-oxoglutarate (M00010)
* Glycolysis, core module involving three-carbon compounds (M00002)
* PRPP biosynthesis, ribose-5P => PRPP (M00005)
* Pentose phosphate pathway, non-oxidative phase, fructose-6P => ribose-5P (M00007)
* Proline biosynthesis, glutamate => proline (M00015)
* Arginine biosynthesis, ornithine => arginine (M00844)
